One subsystem of reduced_model_S3 (LewisLabUCSD/iCHO3K), a genome-scale metabolic model of an organism or community that the file does not name: 16 reactions and 20 genes.

1. persulfide dioxygenase
   h2o + o2 + s-sulfanylglutathione => proton + reduced glutathione + sulfurous acid  (mitochondrion)
   Genes: Ethe1

2. glutathione peroxidase and catalase, mitochondria
   2 reduced glutathione + 3 hydrogen peroxide => 4 h2o + o2 + oxidized glutathione  (mitochondrion)
   Genes: Gpx4

3. glutathione:NAD+ oxidoreductase Glutamate metabolism EC:1.8.1.7
   nicotinamide adenine dinucleotide + 2 reduced glutathione <=> proton + nicotinamide adenine dinucleotide - reduced + oxidized glutathione  (mitochondrion)
   Genes: Gsr

4. glutathione peroxidase, mitochondria, EC 1.11.1.9
   2 reduced glutathione + hydrogen peroxide => 2 h2o + oxidized glutathione  (mitochondrion)
   Genes: Gpx4 or Prdx3 or Gpx1

5. glutathione peroxidase (e), EC 1.11.1.9
   hydrogen peroxide + 2 reduced glutathione => 2 h2o + oxidized glutathione  (extracellular space)
   Genes: Gpx3 or Gpx6 or Gpx7 or Gpx2 or Gpx1

6. gamma-glutamyltranspeptidase Glutathione metabolism EC:3.4.11.4
   h2o + reduced glutathione <=> cys gly c5h10n2o3s + l-glutamate(1-)  (extracellular space)
   Genes: (Ggt5 or Ggt1 or Ggt1 or Ggt7 or Ggt6) or ((Ggt5 or Ggt1 or Ggt1 or Ggt7 or Ggt6) and Ggt1)

7. alanyl aminopeptidase (cys-gly), EC 3.4.11.1, 3.4.11.2, 3.4.11.23
   h2o + cys gly c5h10n2o3s => glycine + l-cysteine  (cytosol)
   Genes: Anpep

8. Gamma-glutamylcysteine synthetase, EC 6.3.2.2
   atp c10h12n5o13p3 + l-glutamate(1-) + l-cysteine => proton + phosphate + adp c10h12n5o10p2 + gamma-l-glutamyl-l-cysteine  (cytosol)
   Genes: Gclc and Gclm

9. glutathione synthetase, EC 6.3.2.3
   atp c10h12n5o13p3 + glycine + gamma-l-glutamyl-l-cysteine => proton + reduced glutathione + phosphate + adp c10h12n5o10p2  (cytosol)
   Genes: Gss

10. glutathione peroxidase
   hydrogen peroxide + 2 reduced glutathione => 2 h2o + oxidized glutathione  (cytosol)
   Genes: Gpx2 or Gpx1 or Gpx4 or Gpx7

11. glutathione:NAD+ oxidoreductase Glutamate metabolism EC:1.8.1.7
   nicotinamide adenine dinucleotide + 2 reduced glutathione <=> proton + nicotinamide adenine dinucleotide - reduced + oxidized glutathione  (cytosol)
   Genes: Gsr

12. glutathione peroxidase and catalase
   3 hydrogen peroxide + 2 reduced glutathione => 4 h2o + o2 + oxidized glutathione  (cytosol)
   Genes: Gpx2 or Gpx1 or Gpx4 or Gpx7 or Cat

13. g-glutamyltransferase (e)
   l-alanine [cytosol] + reduced glutathione [cytosol] => cys gly c5h10n2o3s [extracellular space] + 5 l glutamyl l alanine c8h13n2o5 [extracellular space]
   Genes: Ggt1

14. gamma-glutamylcyclotransferase
   5 l glutamyl l alanine c8h13n2o5 [extracellular space] => l-alanine [cytosol] + 5-oxoproline [cytosol]
   Genes: Ggct

15. 5-Oxoproline amidohydrolase (ATP-hydrolysing) (ir)
   atp c10h12n5o13p3 + 2 h2o + 5-oxoproline => proton + l-glutamate(1-) + phosphate + adp c10h12n5o10p2  (cytosol)
   Genes: Oplah

16. gamma-glutamyltranspeptidase Glutathione metabolism EC:3.4.11.4
   h2o + reduced glutathione => l-glutamate(1-) + cys gly c5h10n2o3s  (cytosol)
   Genes: (Ggt5 or Ggt1 or Ggt1 or Ggt7 or Ggt6) or ((Ggt5 or Ggt1 or Ggt1 or Ggt7 or Ggt6) and Ggt1)

Genes: Ethe1, Anpep, Ggct, Gclc, Gclm, Gpx2, Gpx1, Gpx4, Gpx7, Cat, Gpx3, Gpx6, Prdx3, Gss, Ggt1, Oplah, Gsr, Ggt5, Ggt7, Ggt6

Subsystem: GLUTATHIONE METABOLISM